Organism: Serratia liquefaciens ATCC 27592
Category: Metabolite Pathway / Metabolic
Propagated by homology from SMP0000792

Description:
L-Glutamine is transported into the cytoplasm through a glutamine ABC transporter. Once inside, L-glutamine is metabolized with glutaminase to produce an L-glutamic acid. This process can be reversed through a glutamine synthetase resulting in L-glutamine. L-glutamic acid can also be transported into the cytoplasm through various methods: a glutamate/aspartate:H+ symporter GltP, a glutamate:sodium symporter, or a glutamate/aspartate ABC transporter. L-Glutamic acid can proceed to L-glutamate metabolism or it can undergo a reversible reaction through a glutamate racemase resulting in D-glutamic acid. This compound can also be obtained from D-glutamine interacting with a glutaminase. D-Glutamic acid reacts with UDP-N-acetylmuramoyl-L-alanine through an ATP-driven UDP-N-acetylmuramoylalanine-D-glutamate ligase resulting in a UDP-N-acetylmuramoyl-L-alanyl-D-glutamate which is then integrated into peptidoglycan biosynthesis. UDP-N-acetylmuramoyl-L-alanine comes from the amino sugar and nucleotide sugar metabolism product, UDP-N-acetylmuraminate which reacts with L-alanine through an ATP-driven UDP-N-acetylmuramate-L-alanine ligase.

Pathway: D-Glutamine and D-Glutamate Metabolism (SMP0385300)